Aminobenzoate degradation in Gardnerella vaginalis JCP8151B
Subsystem of 1261068.4 (emmamglass/bacterialvaginosis_interactions), a genome-scale metabolic model of Gardnerella vaginalis JCP8151B. It holds 3 reactions and 3 genes.
The model file names no subsystems; reactions are grouped by the subsystem or pathway that their identifiers have in BiGG, VMH, KEGG or MetaCyc, so a group may be only a fragment of its pathway.
Gene identifiers with a prefix, such as lagg:B0E33_10030, appear to be sequence matches in KEGG and can belong to other species.

reaction | equation | compartment | EC | gene rule | PMID
rxn31962_c: nitrosobenzene:NADP+ oxidoreductase | Nitrobenzol + NADPH + H+ ⇌ Nitrosobenzene + H2O + NADP | cytosol | 1.7.1.- | ag:AAK26512 | -
rxn32220_c: hydroxylaminobenzene:NADP+ oxidoreductase | NADPH + H+ + Nitrosobenzene ⇌ N-Hydroxyarylamine + NADP | cytosol | 1.7.1.- | ag:AAK26512 | -
rxn03869_c: Acylamide aminohydrolase | Benzamide + H2O → Benzoate + NH3 | cytosol | 3.5.1.4 | lagg:B0E33_10030 or vei:Veis_0353 | -

Genes: ag:AAK26512, lagg:B0E33_10030, vei:Veis_0353